A KEGG organism pathway
Organism: Mycoplasmoides gallisepticum NY01_2001.047-5-1P (Prokaryotes > Bacteria > Mycoplasmatota > Mycoplasmoides)
Projected from a reference pathway through KEGG orthologs, so not all of it need apply to this organism.

Reactions
  L-Arginine <=> L-Citrulline. L-Arginine + H2O <=> L-Citrulline + Ammonia (R00552, EC 3.5.3.6). Catalysed by arginine deiminase: arcA (HFMG01NYA_2579), arcA (HFMG01NYA_3440).

The pathway described above: Arginine biosynthesis - Mycoplasmoides gallisepticum NY01_2001.047-5-1P
KEGG pathway mgt00220
Class: Metabolism > Amino acid metabolism
